Tyrosine metabolism in Staphylococcus aureus M1
Subsystem of AGORA2 Staphylococcus aureus M1, a genome-scale metabolic model of Staphylococcus aureus M1, version 2.01. It holds 3 reactions and 4 genes.

- NAD+ + Prephenate => 3-(4-hydroxyphenyl)pyruvate + CO2 + NADH in the cytosol. prephenate dehydrogenase (EC 1.3.1.12), encoded by 1305598.3.1263_15.peg.
- 2-Oxoglutarate + L-tyrosine <=> 3-(4-hydroxyphenyl)pyruvate + L-glutamate in the cytosol. Tyrosine Transaminase (EC 2.6.1.1, 2.6.1.5, 2.6.1.57, 2.6.1.9), encoded by 1305598.3.1925_21.peg or 1305598.3.712_17.peg.
- NADP+ + Prephenate => 3-(4-hydroxyphenyl)pyruvate + CO2 + NADPH in the cytosol. PrephenateNADP+ oxidoreductase(decarboxylating) (EC 1.3.1.13), encoded by BN843_RS06750.

Genes: 1305598.3.1263_15.peg, BN843_RS06750, 1305598.3.1925_21.peg, 1305598.3.712_17.peg